Pathway: Glycerophospholipid metabolism - Helicobacter pylori UM066
KEGG pathway hpyu00564
Organism: Helicobacter pylori UM066 (Prokaryotes > Bacteria > Campylobacterota > Helicobacter)
Projected from a reference pathway through KEGG orthologs, so not all of it need apply to this organism.
Class: Metabolism > Lipid metabolism

[Phosphatidylethanolamine (PE) biosynthesis, PA => PS => PE (module M00093, complete in this genome)]
1) Phosphatidate => CDP-diacylglycerol. CTP + Phosphatidate <=> Diphosphate + CDP-diacylglycerol (R01799, EC 2.7.7.41). Catalysed by phosphatidate cytidylyltransferase: K751_06365.
2) CDP-diacylglycerol => Phosphatidylserine. CDP-diacylglycerol + L-Serine <=> CMP + Phosphatidylserine (R01800, EC 2.7.8.8). Catalysed by CDP-diacylglycerol---serine O-phosphatidyltransferase: K751_05575.
3) Phosphatidylserine => Phosphatidylethanolamine. Phosphatidylserine <=> Phosphatidylethanolamine + CO2 (R02055, EC 4.1.1.65). Catalysed by phosphatidylserine decarboxylase: K751_07535.

[Further reactions]
- 1,2-Diacyl-sn-glycerol => Phosphatidate. ATP + 1,2-Diacyl-sn-glycerol <=> ADP + Phosphatidate (R02240, EC 2.7.1.107). Catalysed by diacylglycerol kinase (ATP): K751_03880.
- sn-Glycerol 3-phosphate <=> Glycerone phosphate. sn-Glycerol 3-phosphate + NAD+ <=> Glycerone phosphate + NADH + H+ (R00842, EC 1.1.1.94). Catalysed by glycerol-3-phosphate dehydrogenase (NAD(P)+): K751_02630.
- 1-Acyl-sn-glycerol 3-phosphate => Phosphatidate. Phosphatidate + CoA <=> 1-Acyl-sn-glycerol 3-phosphate + Acyl-CoA (R02241, EC 2.3.1.51). Catalysed by 1-acyl-sn-glycerol-3-phosphate acyltransferase: K751_07480.
- sn-Glycerol 3-phosphate <=> Glycerone phosphate. sn-Glycerol 3-phosphate + NADP+ <=> Glycerone phosphate + NADPH + H+ (R00844, EC 1.1.1.94). Catalysed by glycerol-3-phosphate dehydrogenase (NAD(P)+): K751_02630.
- sn-Glycerol 3-phosphate => 1-Acyl-sn-glycerol 3-phosphate. Acyl phosphate + sn-Glycerol 3-phosphate <=> 1-Acyl-sn-glycerol 3-phosphate + Orthophosphate (R12241, EC 2.3.1.275). Catalysed by acyl phosphate:glycerol-3-phosphate acyltransferase: K751_00210.
- CDP-diacylglycerol => Phosphatidate. CDP-diacylglycerol + H2O <=> CMP + Phosphatidate (R01797, EC 3.6.1.26). Catalysed by CDP-diacylglycerol pyrophosphatase: K751_05060.
- CDP-diacylglycerol => Phosphatidylglycerophosphate. CDP-diacylglycerol + sn-Glycerol 3-phosphate <=> CMP + Phosphatidylglycerophosphate (R01801, EC 2.7.8.5). Catalysed by CDP-diacylglycerol---glycerol-3-phosphate 3-phosphatidyltransferase: K751_05300.
- Phosphatidylglycerophosphate => Phosphatidylglycerol. Phosphatidylglycerophosphate + H2O <=> Phosphatidylglycerol + Orthophosphate (R02029, EC 3.1.3.27). Catalysed by phosphatidylglycerophosphatase A: K751_04330.

[Modules complete in this genome]
- Phosphatidylethanolamine (PE) biosynthesis, PA => PS => PE (M00093)
